Organism: Bos taurus
Category: Metabolic
Propagated by homology from PW021939

## Reactions and transport
1. NADH + Dihydroxyacetone phosphate + Hydrogen Ion => NAD + Glycerol 3-phosphate; catalysed by Glycerol-3-phosphate dehydrogenase [NAD(+)], cytoplasmic (GPD1)
2. Myristoleoyl-CoA + Glycerol 3-phosphate => Coenzyme A + LPA(14:1(9Z)/0:0); catalysed by Dihydroxyacetone phosphate acyltransferase (GNPAT)
3. Transport: LPA(14:1(9Z)/0:0) [Mitochondrial Outer Membrane] => LPA(14:1(9Z)/0:0) [Endoplasmic Reticulum Membrane]
4. alpha-Linolenoyl-CoA + LPA(14:1(9Z)/0:0) => Coenzyme A + PA(14:1(9Z)/18:3(9Z,12Z,15Z)); catalysed by 1-acyl-sn-glycerol-3-phosphate acyltransferase alpha (AGPAT1)
5. Water + PA(14:1(9Z)/18:3(9Z,12Z,15Z)) => DG(14:1(9Z)/18:3(9Z,12Z,15Z)/0:0) + Phosphate; catalysed by Lipin 1 (LPIN1)
6. DG(14:1(9Z)/18:3(9Z,12Z,15Z)/0:0) + Gondoyl-CoA => Coenzyme A + TG(14:1(9Z)/18:3(9Z,12Z,15Z)/20:1(11Z)); catalysed by Diacylglycerol O-acyltransferase 1 (DGAT1)

## Linked pathways
Glycolysis via Dihydroxyacetone phosphate

## Proteins
Glycerol-3-phosphate dehydrogenase [NAD(+)], cytoplasmic (GPD1, Q5EA88); Dihydroxyacetone phosphate acyltransferase (GNPAT, A4IF87); Lipin 1 (LPIN1, E1BPE8); Diacylglycerol O-acyltransferase 1 (DGAT1, Q8MK44); 1-acyl-sn-glycerol-3-phosphate acyltransferase alpha (AGPAT1, Q95JH2)

## Metabolites
Coenzyme A; DG(14:1(9Z)/18:3(9Z,12Z,15Z)/0:0); Dihydroxyacetone phosphate; Glycerol 3-phosphate; Gondoyl-CoA; Hydrogen Ion; LPA(14:1(9Z)/0:0); Myristoleoyl-CoA; NAD; NADH; PA(14:1(9Z)/18:3(9Z,12Z,15Z)); Phosphate; TG(14:1(9Z)/18:3(9Z,12Z,15Z)/20:1(11Z)); Water; alpha-Linolenoyl-CoA

## Summary
A triglyceride (TG, triacylglycerol, TAG, or triacylglyceride) is an ester derived from glycerol and three fatty acids. Triglycerides are the main constituents of body fat in humans and other animals, as well as vegetable fat. They are also present in the blood to enable the bidirectional transference of adipose fat and blood glucose from the liver, and are a major component of human skin oils (Wikipedia). De novo biosynthesis of triglycerides is also known as the phosphatidic acid pathway, and it is mainly associated with the liver and adipose tissue. All membrane-localized enzymes are coloured dark green in the image. First, dihydroxyacetone phosphate (or glycerone phosphate) from glycolysis is used by the cytosolic enzyme glycerol-3-phosphate dehydrogenase [NAD(+)] to synthesize sn-glycerol 3-phosphate. Second, the mitochondrial outer membrane enzyme glycerol-3-phosphate acyltransferase esterifies an acyl-group to the sn-1 position of sn-glycerol 3-phosphate to form 1-acyl-sn-glycerol 3-phosphate (lysophosphatidic acid or LPA). The next three steps are localized to the endoplasmic reticulum membrane. The enzyme 1-acyl-sn-glycerol-3-phosphate acyltransferase converts LPA into phosphatidic acid (1,2-diacyl-sn-glycerol 3-phosphate) by esterifying an acyl-group to the sn-2 position of the glycerol backbone. Next, magnesium-dependent phosphatidate phosphatase catalyzes the conversion of phosphatidic acid into diacylglycerol. Last, the enzyme diacylglycerol O-acyltransferase synthesizes triacylglycerol from diacylglycerol and a fatty acyl-CoA.

## References
PMID 8944226

Pathway: De Novo Triacylglycerol Biosynthesis TG(14:1(9Z)/18:3(9Z,12Z,15Z)/20:1(11Z)) (SMP0073306, PW074322)